Alanine, aspartate and glutamate metabolism in Acinetobacter baumannii (strain AB307-0294)
Subsystem of Path2Models BMID000000140684, a genome-scale metabolic model of Acinetobacter baumannii (strain AB307-0294). It holds 31 reactions and 53 genes.
The model assigns no subsystems; reactions are grouped by the KEGG pathway of their KEGG reaction, so a group may be only a fragment of its pathway. Arrows are two-way because the pipeline did not curate directions.

- H2O + L-glutamine zwitterion + 5-phosphoribosyl diphosphate <=> diphosphate(3-) + 5-phosphonato-D-ribosylaminium(1-) + L-glutamate in the intracellular. 5-phosphoribosylamine:diphosphate phospho-alpha-D-ribosyltransferase (glutamate-amidating) (EC 2.4.2.14), encoded by ABBFA_001189 or MetaCyc_GKC3_1194_MONOMER.
- H2O + 2 ATP + L-glutamine zwitterion + bicarbonate <=> 2 H(+) + carbamoyl phosphate(2-) + 2 ADP + L-glutamate + phosphate in the intracellular. hydrogen-carbonate:L-glutamine amido-ligase (ADP-forming, carbamate-phosphorylating) (EC 6.3.5.5), encoded by ABBFA_000786 or ABBFA_000787 or MetaCyc_GKC3_792_MONOMER or MetaCyc_GKC3_793_MONOMER.
- H(+) + N-carbamoyl-L-aspartate(2-) + phosphate <=> carbamoyl phosphate(2-) + L-aspartate(1-) in the intracellular. carbamoyl-phosphate:L-aspartate carbamoyltransferase (EC 2.1.3.2), encoded by ABBFA_002386 or MetaCyc_GKC3_2391_MONOMER.
- H(+) + IMP(2-) + L-aspartate(1-) + GTP <=> 2 H(+) + GDP(2-) + N(6)-(1,2-dicarboxylatoethyl)-AMP(4-) + phosphate in the intracellular. IMP:L-aspartate ligase (GDP-forming) (EC 6.3.4.4), encoded by ABBFA_002399 or MetaCyc_GKC3_2404_MONOMER.
- AMP + fumarate(2-) <=> N(6)-(1,2-dicarboxylatoethyl)-AMP(4-) in the intracellular. N6-(1,2-dicarboxyethyl)AMP AMP-lyase (fumarate-forming) (EC 4.3.2.2), encoded by ABBFA_001016 or MetaCyc_GKC3_1022_MONOMER.
- NH4(+) + L-aspartate(1-) <=> L-asparagine zwitterion + H2O in the intracellular. L-Asparagine amidohydrolase (EC 3.5.1.1, 3.5.1.38, 3.5.5.4), encoded by ABBFA_003110 or ABBFA_002021 or MetaCyc_GKC3_3117_MONOMER.
- H(+) + diphosphate(3-) + AMP + L-asparagine zwitterion <=> NH4(+) + ATP + L-aspartate(1-) in the intracellular. L-aspartate:ammonia ligase (AMP-forming) (EC 6.3.1.1, 6.3.5.4), encoded by ABBFA_002021 or ABBFA_003110.
- D-aspartate(1-) <=> L-aspartate(1-) in the intracellular. aspartate racemase (EC 5.1.1.13), encoded by ABBFA_001264 or MetaCyc_GKC3_1269_MONOMER.
- H2O + dioxygen + L-aspartate(1-) <=> NH4(+) + hydrogen peroxide + oxaloacetate in the intracellular. L-Aspartic acid:oxygen oxidoreductase (deaminating) (EC 1.4.3.15, 1.4.3.16, 1.4.3.2), encoded by ABBFA_000919.
- NH4(+) + fumarate(2-) <=> L-aspartate(1-) in the intracellular. L-Aspartate ammonia-lyase (EC 3.5.1.38, 4.3.1.1), encoded by ABBFA_001769 or ABBFA_002021 or MetaCyc_GKC3_1774_MONOMER.
- oxaloacetate + L-glutamate <=> 2-oxoglutarate + L-aspartate(1-) in the intracellular. L-Aspartate:2-oxoglutarate aminotransferase (EC 2.6.1.1), encoded by ABBFA_000938 or MetaCyc_GKC3_943_MONOMER or MetaCyc_GKC3_944_MONOMER.
- pyruvate + L-glutamate <=> 2-oxoglutarate + L-alanine zwitterion in the intracellular. L-Alanine:2-oxoglutarate aminotransferase (EC 2.6.1.2), encoded by ABBFA_002019.
- H(+) + 2-oxoglutarate + L-glutamine zwitterion + NADPH <=> NADP(+) + 2 L-glutamate in the intracellular. L-Glutamate:NADP+ oxidoreductase (transaminating) (EC 1.4.1.13), encoded by ABBFA_000327 or ABBFA_000328 or ABBFA_000376 or ABBFA_000938 or ABBFA_002583 or MetaCyc_GKC3_329_MONOMER or MetaCyc_GKC3_330_MONOMER.
- H(+) + NADH(2-) + 2-oxoglutarate + L-glutamine zwitterion <=> NAD(+) + 2 L-glutamate in the intracellular. L-glutamate:NAD+ oxidoreductase (transaminating) (EC 1.4.1.14), encoded by ABBFA_000327 or ABBFA_000328 or ABBFA_000376 or ABBFA_000938 or ABBFA_002583.
- H2O + NAD(+) + L-glutamate <=> H(+) + NADH(2-) + NH4(+) + 2-oxoglutarate in the intracellular. L-glutamate:NAD+ oxidoreductase (deaminating) (EC 1.4.1.2, 1.4.1.3, 1.4.1.4), encoded by ABBFA_000376 or ABBFA_002583 or ABBFA_000327 or ABBFA_000328 or ABBFA_000938.
- H2O + NADP(+) + L-glutamate <=> H(+) + NH4(+) + 2-oxoglutarate + NADPH in the intracellular. L-Glutamate:NADP+ oxidoreductase (deaminating) (EC 1.4.1.13, 1.4.1.2, 1.4.1.3, 1.4.1.4), encoded by ABBFA_000376 or ABBFA_002583 or ABBFA_000327 or ABBFA_000328 or ABBFA_000938 or MetaCyc_GKC3_378_MONOMER or MetaCyc_GKC3_329_MONOMER or MetaCyc_GKC3_330_MONOMER or MetaCyc_GKC3_2588_MONOMER.
- 4-oxobutanoate + L-glutamate <=> 4-aminobutanoate + 2-oxoglutarate in the intracellular. 4-aminobutanoate:2-oxoglutarate aminotransferase (EC 2.6.1.19), encoded by ABBFA_000200 or MetaCyc_GKC3_202_MONOMER.
- 4-oxobutanoate + L-alanine zwitterion <=> 4-aminobutanoate + pyruvate in the intracellular. 4-aminobutyrate transaminase (pyruvate dependent) (EC 2.6.1.-, 2.6.1.96), encoded by ABBFA_000200.
- pyruvate + glycine <=> L-alanine zwitterion + glyoxylate in the intracellular. L-Alanine:glyoxylate aminotransferase (EC 2.6.1.44), encoded by ABBFA_002019.
- H2O + L-alanine zwitterion + NAD(+) <=> H(+) + NADH(2-) + NH4(+) + pyruvate in the intracellular. L-Alanine:NAD+ oxidoreductase (deaminating) (EC 1.4.1.1), encoded by ABBFA_002019.
- 2 H(+) + NADH(2-) + succinate(2-) <=> 4-oxobutanoate + H2O + NAD(+) in the intracellular. Succinate-semialdehyde:NAD+ oxidoreductase (EC 1.2.1.16, 1.2.1.24), encoded by ABBFA_000201 or ABBFA_002158 or ABBFA_002759.
- 2 H2O + (S)-1-pyrroline-5-carboxylate + NAD(+) <=> H(+) + NADH(2-) + L-glutamate in the intracellular. (S)-1-pyrroline-5-carboxylate:NAD+ oxidoreductase (EC 1.5.1.-, 1.5.1.12), encoded by ABBFA_001949.
- H(+) + L-glutamine zwitterion + ADP + phosphate <=> NH4(+) + ATP + L-glutamate in the intracellular. L-Glutamate:ammonia ligase (ADP-forming) (EC 6.3.1.2), encoded by ABBFA_001090 or ABBFA_002021 or ABBFA_002649 or MetaCyc_GKC3_1095_MONOMER.
- H2O + L-glutamine zwitterion <=> NH4(+) + L-glutamate in the intracellular. L-Glutamine amidohydrolase (EC 1.4.1.13, 1.4.7.1, 3.5.1.2, 3.5.1.38, 4.3.3.6, 6.3.5.4, 6.3.5.5), encoded by ABBFA_002649 or ABBFA_002021 or ABBFA_001090 or MetaCyc_GKC3_2026_MONOMER or MetaCyc_GKC3_329_MONOMER or MetaCyc_GKC3_330_MONOMER or MetaCyc_GKC3_792_MONOMER or MetaCyc_GKC3_793_MONOMER or MetaCyc_GKC3_2654_MONOMER.
- 2 H2O + (S)-1-pyrroline-5-carboxylate + NADP(+) <=> H(+) + NADPH + L-glutamate in the intracellular. (S)-1-pyrroline-5-carboxylate:NADP+ oxidoreductase (EC 1.5.1.12), encoded by ABBFA_001949.
- L-glutamine zwitterion + beta-D-fructofuranose 6-phosphate(2-) <=> 2-ammonio-2-deoxy-D-glucopyranose 6-phosphate(1-) + L-glutamate in the intracellular. L-glutamine:D-fructose-6-phosphate isomerase (deaminating) (EC 2.6.1.16), encoded by ABBFA_000088 or ABBFA_001946 or MetaCyc_GKC3_90_MONOMER.
- H2O + ATP + L-glutamine zwitterion + L-aspartate(1-) <=> H(+) + diphosphate(3-) + AMP + L-asparagine zwitterion + L-glutamate in the intracellular. L-aspartate:L-glutamine amido-ligase (AMP-forming) (EC 6.3.5.4), encoded by ABBFA_002021 or ABBFA_003110 or ABBFA_000327 or ABBFA_000328.
- H(+) + diphosphate(3-) + AMP + (N(omega)-L-arginino)succinate(1-) <=> L-citrulline zwitterion + ATP + L-aspartate(1-) in the intracellular. L-Citrulline:L-aspartate ligase (AMP-forming) (EC 6.3.4.5), encoded by ABBFA_002476 or MetaCyc_GKC3_2481_MONOMER.
- pyruvate + L-aspartate(1-) <=> L-alanine zwitterion + oxaloacetate in the intracellular. L-alanine:oxaloacetate aminotransferase (EC 2.6.1.12), encoded by ABBFA_002019.
- 2 H(+) + succinate(2-) + NADPH <=> 4-oxobutanoate + H2O + NADP(+) in the intracellular. Succinate-semialdehyde:NADP+ oxidoreductase (EC 1.2.1.16, 1.2.1.79), encoded by ABBFA_000201 or ABBFA_002158 or ABBFA_002759 or MetaCyc_GKC3_203_MONOMER or MetaCyc_GKC3_2163_MONOMER or MetaCyc_GKC3_2764_MONOMER.
- L-argininium(1+) + fumarate(2-) <=> (N(omega)-L-arginino)succinate(1-) in the intracellular. 2-(Nomega-L-arginino)succinate arginine-lyase (fumarate-forming) (EC 4.3.2.1), encoded by ABBFA_003274 or MetaCyc_GKC3_3281_MONOMER.